filtered-Reactions.tbl (DriesClose/Validation-PaRMMoSaHN): salidroside biosynthesis
Organism: an organism or community that the file does not name
17 reactions and 4 genes.

- NAD + Ethanol ⇌ H+ + NADH + Acetaldehyde in the cytosol. Ethanol:NAD+ oxidoreductase (EC 1.1.1.1), encoded by HFBJIN_01535.
- NAD + Glycerol ⇌ H+ + NADH + D-Glyceraldehyde in the cytosol. Glycerol:NAD+ oxidoreductase (EC 1.1.1.1), encoded by HFBJIN_01535 or HFBJIN_19080.
- NAD + Retinol ⇌ H+ + NADH + Retinal in the cytosol. Retinol:NAD+ oxidoreductase (EC 1.1.1.1), encoded by HFBJIN_01535.
- H+ + NADH + Propanal ⇌ NAD + Optal in the cytosol. Propane-1,3-diol:NAD+ 1-oxidoreductase (EC 1.1.1.1), encoded by HFBJIN_01535 or HFBJIN_10030 or HFBJIN_23140.
- NAD + 2-phenylethanol ⇌ H+ + NADH + alpha-Tolualdehyde in the cytosol. Phenylethylalcohol:NAD+ oxidoreductase (EC 1.1.1.1), encoded by HFBJIN_01535.
- NAD + Tyrosol ⇌ H+ + NADH + 4-Hydroxyphenylacetaldehyde in the cytosol. 4-Hydroxyphenylethanol:NAD+ oxidoreductase (EC 1.1.1.1), encoded by HFBJIN_01535.
- NAD + 5beta-Cholestane-3alpha,7alpha,26-triol ⇌ H+ + NADH + 3alpha,7alpha-Dihydroxy-5beta-cholestan-26-al in the cytosol. rxn03282 (EC 1.1.1.1), encoded by HFBJIN_01535.
- NAD + 3,4-Dihydroxyphenylethyleneglycol ⇌ H+ + NADH + 3,4-Dihydroxymandelaldehyde in the cytosol. 3,4-Dihydroxyphenylethyleneglycol:NAD+ oxidoreductase (EC 1.1.1.1), encoded by HFBJIN_01535.
- NAD + Isoamyl alcohol ⇌ H+ + NADH + 3-Methylbutanal in the cytosol. 3-Methylbutanol:NAD(P) oxidoreductase (EC 1.1.1.1), encoded by HFBJIN_01535.
- NAD + 1-Naphthalenemethanol ⇌ H+ + NADH + 1-Naphthaldehyde in the cytosol. 1-hydroxymethylnaphthalene:NAD+ oxidoreductase (EC 1.1.1.1), encoded by HFBJIN_01535.
- NAD + (2-Naphthyl)methanol ⇌ H+ + NADH + 2-Naphthaldehyde in the cytosol. (2-naphthyl)methanol:NAD+ oxidoreductase (EC 1.1.1.1), encoded by HFBJIN_01535.
- H+ + NADH + Chloral hydrate → H2O + NAD + Trichloroethanol in the cytosol. Trichloroethanol:NAD+ oxidoreductase (EC 1.1.1.1), encoded by HFBJIN_01535.
- H+ + NADH + Aldophosphamide ⇌ NAD + Alcophosphamide in the cytosol. alcophosphamide:NAD+ oxidoreductase (EC 1.1.1.1), encoded by HFBJIN_01535.
- NAD + 2-Phenyl-1,3-propanediol monocarbamate ⇌ H+ + NADH + 3-Carbamoyl-2-phenylpropionaldehyde in the cytosol. 2-phenyl-1,3-propanediol monocarbamate:NAD+ oxidoreductase (EC 1.1.1.1), encoded by HFBJIN_01535.
- NAD + 4-Hydroxy-5-phenyltetrahydro-1,3-oxazin-2-one ⇌ H+ + NADH + 5-Phenyl-1,3-oxazinane-2,4-dione in the cytosol. 4-hydroxy-5-phenyltetrahydro-1,3-oxazin-2-one:NAD+ oxidoreductase (EC 1.1.1.1), encoded by HFBJIN_01535.
- NAD + trans-3-Chloro-2-propene-1-ol ⇌ H+ + NADH + 3-Chloroallyl aldehyde in the cytosol. trans-3-Chloro-2-propene-1-ol:NAD+ oxidoreductase (EC 1.1.1.1), encoded by HFBJIN_01535.
- NAD + cis-3-Chloro-2-propene-1-ol ⇌ H+ + NADH + cis-3-Chloroallyl aldehyde in the cytosol. cis-3-Chloro-2-propene-1-ol:NAD+ oxidoreductase (EC 1.1.1.1), encoded by HFBJIN_01535.